One subsystem of AGORA 1.03 Pseudomonas monteilii QM, a genome-scale metabolic model of Pseudomonas monteilii QM: 4 reactions and 5 genes.

1. GTP Cyclohydrolase I, EC 3.5.4.16
   GTP + H2O -> 7,8-dihydroneopterin 3-triphosphate(4-) + Formate + H+  (cytosol)
   Genes: 1123524.3.peg.1821 or 1123524.3.peg.3277 or 1123524.3.peg.4326

2. Tetrahydrobiopterin-4A-Carbinolamine Dehydratase
   4a-hydroxytetrahydrobiopterin -> 6,7-dihydrobiopterin + H2O  (cytosol)
   Genes: g.24403.CDS.214

3. 6, 7-Dihydropteridine Reductase, EC 1.5.1.34
   6,7-dihydrobiopterin + H+ + NADH -> NAD+ + 5,6,7,8-tetrahydrobiopterin  (cytosol)
   Genes: g.24403.CDS.812

4. NADPH:6, 7-Dihydropteridine Oxidoreductase Ec:1.5.1.34
   6,7-dihydrobiopterin + H+ + NADPH -> NADP+ + 5,6,7,8-tetrahydrobiopterin  (cytosol)
   Genes: g.24403.CDS.812

Subsystem: Tetrahydrobiopterin metabolism